Path2Models BMID000000140950: One carbon pool by folate
Organism: Blastococcus saxobsidens (strain DD2)
26 reactions and 18 genes.
The model assigns no subsystems; reactions are grouped by the KEGG pathway of their KEGG reaction, so a group may be only a fragment of its pathway. Arrows are two-way because the pipeline did not curate directions.

1. 5,10-methylenetetrahydrofolate,NADPH:dUMP C-methyltransferase, EC 2.1.1.148
   H(+) + (6R)-5,10-methylenetetrahydrofolate + dUMP + NADPH <-> dTMP + NADP(+) + (6S)-5,6,7,8-tetrahydrofolate  (intracellular)
   Genes: BLASA_3705
   KEGG R06613

2. 5,10-Methylenetetrahydrofolate:dUMP C-methyltransferase, EC 2.1.1.45
   (6R)-5,10-methylenetetrahydrofolate + dUMP <-> dTMP + dihydrofolate(2-)  (intracellular)
   Genes: BLASA_3704
   KEGG R02101

3. 5,6,7,8-tetrahydrofolate:NAD+ oxidoreductase, EC 1.5.1.3
   H(+) + NADH(2-) + dihydrofolate(2-) <-> (6S)-5,6,7,8-tetrahydrofolate + NAD(+)  (intracellular)
   Genes: BLASA_3703
   KEGG R00936

4. dihydrofolate:NAD+ oxidoreductase, EC 1.5.1.3
   H(+) + NADH(2-) + folate <-> dihydrofolate(2-) + NAD(+)  (intracellular)
   Genes: BLASA_3703
   KEGG R02235

5. 5,6,7,8-tetrahydrofolate:NADP+ oxidoreductase, EC 1.5.1.3
   H(+) + dihydrofolate(2-) + NADPH <-> NADP(+) + (6S)-5,6,7,8-tetrahydrofolate  (intracellular)
   Genes: BLASA_3703
   KEGG R00939

6. dihydrofolate:NADP+ oxidoreductase, EC 1.5.1.3
   H(+) + NADPH + folate <-> dihydrofolate(2-) + NADP(+)  (intracellular)
   Genes: BLASA_3703
   KEGG R02236

7. 5-methyltetrahydrofolate:NADP+ oxidoreductase, EC 1.5.1.20, 1.7.99.5
   H(+) + (6R)-5,10-methylenetetrahydrofolate + NADPH <-> 5-methyltetrahydrofolate(2-) + NADP(+)  (intracellular)
   Genes: BLASA_2155 or BLASA_2592
   KEGG R01224

8. 5-Methyltetrahydrofolate:L-homocysteine S-methyltransferase, EC 2.1.1.13, 2.1.1.14
   L-methionine zwitterion + (6S)-5,6,7,8-tetrahydrofolate <-> homocysteine zwitterion + 5-methyltetrahydrofolate(2-)  (intracellular)
   Genes: BLASA_2688 or BLASA_2413 or BLASA_2610 or BLASA_4770
   KEGG R00946

9. 5-methyltetrahydrofolate:NAD+ oxidoreductase, EC 1.5.1.20
   H(+) + NADH(2-) + (6R)-5,10-methylenetetrahydrofolate <-> 5-methyltetrahydrofolate(2-) + NAD(+)  (intracellular)
   Genes: BLASA_2155 or BLASA_2592
   KEGG R07168

10. 5-methyltetrahydrofolate:ferredoxin oxidoreductase, EC 1.5.7.1
   2 H(+) + 2 reduced ferredoxin + (6R)-5,10-methylenetetrahydrofolate <-> 2 oxidized ferredoxin + 5-methyltetrahydrofolate(2-)  (intracellular)
   Genes: BLASA_2155 or BLASA_2592
   KEGG R01217

11. 5,6,7,8-tetrahydrofolate:NAD+ oxidoreductase, EC 1.5.1.3
   2 H(+) + 2 NADH(2-) + folate <-> (6S)-5,6,7,8-tetrahydrofolate + 2 NAD(+)  (intracellular)
   Genes: BLASA_3703
   KEGG R00937

12. 5,10-methylenetetrahydrofolate:NAD+ oxidoreductase, EC 1.5.1.15, 1.5.1.5
   (6R)-5,10-methylenetetrahydrofolate + NAD(+) <-> NADH(2-) + (6R)-5,10-methenyltetrahydrofolate  (intracellular)
   Genes: BLASA_2591 or BLASA_4211
   KEGG R01218

13. R04326, EC 2.1.2.2
   H2O + N(1)-(5-phospho-D-ribosyl)glycinamide(1-) + (6R)-5,10-methenyltetrahydrofolate <-> 2 H(+) + N(2)-formyl-N(1)-(5-phospho-D-ribosyl)glycinamide(2-) + (6S)-5,6,7,8-tetrahydrofolate  (intracellular)
   Genes: BLASA_4215
   KEGG R04326

14. 10-Formyltetrahydrofolate:5'-phosphoribosylglycinamide formyltransferase, EC 2.1.2.2
   H(+) + N(2)-formyl-N(1)-(5-phospho-D-ribosyl)glycinamide(2-) + (6S)-5,6,7,8-tetrahydrofolate <-> 10-formyltetrahydrofolate(2-) + N(1)-(5-phospho-D-ribosyl)glycinamide(1-)  (intracellular)
   Genes: BLASA_4215 or BLASA_4214
   KEGG R04325

15. 10-Formyltetrahydrofolate:5'-phosphoribosyl-5-amino-4-imidazolecarboxamide formyltransferase, EC 2.1.2.3
   10-formyltetrahydrofolate(2-) + 5-amino-1-(5-phospho-D-ribosyl)imidazole-4-carboxamide(2-) <-> 5-formamido-1-(5-phospho-D-ribosyl)imidazole-4-carboxamide(2-) + (6S)-5,6,7,8-tetrahydrofolate  (intracellular)
   Genes: BLASA_4214 or BLASA_4215
   KEGG R04560

16. 5,10-Methylenetetrahydrofolate:glycine hydroxymethyltransferase, EC 2.1.2.1
   (6R)-5,10-methylenetetrahydrofolate + H2O + glycine <-> L-serine + (6S)-5,6,7,8-tetrahydrofolate  (intracellular)
   Genes: BLASA_3927 or BLASA_2092
   KEGG R00945

17. S-aminomethyldihydrolipoylprotein:(6S)-tetrahydrofolate aminomethyltransferase (ammonia-forming), EC 2.1.2.10
   NH4(+) + dihydrolipoylprotein + (6R)-5,10-methylenetetrahydrofolate <-> (6S)-5,6,7,8-tetrahydrofolate + S(8)-aminomethyldihydrolipoylprotein  (intracellular)
   Genes: BLASA_2092 or BLASA_3927
   KEGG R04125

18. 10-Formyltetrahydrofolate amidohydrolase, EC 3.5.1.10
   H2O + 10-formyltetrahydrofolate(2-) <-> H(+) + formate + (6S)-5,6,7,8-tetrahydrofolate  (intracellular)
   Genes: BLASA_2611
   KEGG R00944

19. Formate:tetrahydrofolate ligase (ADP-forming), EC 3.5.4.9, 6.3.4.3
   ATP + formate + (6S)-5,6,7,8-tetrahydrofolate <-> 10-formyltetrahydrofolate(2-) + ADP + phosphate  (intracellular)
   Genes: BLASA_4214 or BLASA_4215
   KEGG R00943

20. 5,10-Methenyltetrahydrofolate 5-hydrolase (decyclizing), EC 3.5.4.9, 6.3.4.3
   H2O + (6R)-5,10-methenyltetrahydrofolate <-> H(+) + 10-formyltetrahydrofolate(2-)  (intracellular)
   Genes: BLASA_2591 or BLASA_4211
   KEGG R01655

21. 10-Formyltetrahydrofolate:L-methionyl-tRNA N-formyltransferase, EC 2.1.2.9
   (6S)-5,6,7,8-tetrahydrofolate + N-formylmethionyl-tRNA(fMet) <-> 10-formyltetrahydrofolate(2-) + Met-tRNA(Met)  (intracellular)
   Genes: BLASA_2374
   KEGG R03940

22. 5,6,7,8-tetrahydrofolate:NADP+ oxidoreductase, EC 1.5.1.3
   2 H(+) + 2 NADPH + folate <-> 2 NADP(+) + (6S)-5,6,7,8-tetrahydrofolate  (intracellular)
   Genes: BLASA_3703
   KEGG R00940

23. 5,10-methylenetetrahydrofolate:NADP+ oxidoreductase, EC 1.5.1.5
   (6R)-5,10-methylenetetrahydrofolate + NADP(+) <-> (6R)-5,10-methenyltetrahydrofolate + NADPH  (intracellular)
   Genes: BLASA_2591 or BLASA_4211
   KEGG R01220

24. 5-Formyltetrahydrofolate cyclo-ligase (ADP-forming), EC 6.3.3.2
   H(+) + ATP + 5-Formyltetrahydrofolate <-> H(+) + (6R)-5,10-methenyltetrahydrofolate + ADP + phosphate  (intracellular)
   Genes: BLASA_2587
   KEGG R02301

25. S-Aminomethyldihydrolipoylprotein:(6S)-tetrahydrofolate aminomethyltransferase (ammonia-forming), EC 2.1.2.10
   H2O + (6R)-5,10-methenyltetrahydrofolate <-> H(+) + 5-Formyltetrahydrofolate  (intracellular)
   Genes: BLASA_2092
   KEGG R02300

26. 5,10-Methylenetetrahydrofolate:D-alanine 2-hydroxymethyltransferase, EC 2.1.2.7
   D-alanine zwitterion + (6R)-5,10-methylenetetrahydrofolate + H2O <-> 2-methylserine zwitterion + (6S)-5,6,7,8-tetrahydrofolate  (intracellular)
   Genes: BLASA_2092 or BLASA_3927
   KEGG R01225

Genes: BLASA_4215, BLASA_4214, BLASA_3705, BLASA_3704, BLASA_3927, BLASA_2092, BLASA_2688, BLASA_2413, BLASA_2610, BLASA_4770, BLASA_2611, BLASA_3703, BLASA_2155, BLASA_2592, BLASA_2591, BLASA_4211, BLASA_2587, BLASA_2374